Peptidoglycan biosynthesis in Borreliella mayonii
Subsystem of 1674146.69 (emmamglass/ProbioticsAndWomensHealth), a genome-scale metabolic model of Borreliella mayonii. It holds 8 reactions and 7 genes.
The model file names no subsystems; reactions are grouped by the subsystem or pathway that their identifiers have in BiGG, VMH, KEGG or MetaCyc, so a group may be only a fragment of its pathway.
The model names genes by KEGG entries, such as halk:CUU95_12670. These are probably homologs, not this organism's own genes.

- UDP-N-acetylmuramoyl-L-alanyl-D-glutamyl-L-lysine + ATP + Ala-Ala ⇌ UDP-N-acetylmuramoyl-L-alanyl-D-glutamyl-L-lysyl-D-alanyl-D-alanine + ADP + Phosphate + H+ in the cytosol. Udp-N-Acetylmuramoyl-L-Alanyl-D-Glutamyl-L-Lysine:Alanyl-D-Alanine Ligase (Adp-Forming) (EC 6.3.2.10), encoded by halk:CUU95_12670 or net:Neut_0908 or hmo:HM1_1592 or bmay:A7X70_01515.
- Bactoprenyl diphosphate + H2O → Undecaprenylphosphate + Phosphate + 2 H+ in the cytosol. Undecaprenyl-diphosphate phosphohydrolase (EC 3.6.1.27), encoded by bmay:A7X70_01285.
- UDPMurAc(oyl-L-Ala-D-gamma-Glu-L-Lys-D-Ala-D-Ala) + Undecaprenylphosphate ⇌ MurAc(oyl-L-Ala-D-gamma-Glu-L-Lys-D-Ala-D-Ala)-diphospho- undecaprenol + UMP in the cytosol. Udpmurac(Oyl-L-Ala-D-Gamma-Glu-L-Lys-D-Ala-D-Ala):Undecaprenyl-Phosphate Phospho-N-Acetylmuramoyl-Pentapeptide-Transferase (EC 2.7.8.13), encoded by bmay:A7X70_01510.
- Undecaprenylphosphate + UDP-N-acetylmuramoyl-L-alanyl-D-glutamyl-6-carboxy-L-lysyl-D-alanyl- D-alanine ⇌ UMP + Undecaprenyl-diphospho-N-acetylmuramoyl-L-alanyl-D-glutamyl-meso-2-6-diaminopimeloyl-D-alanyl-D-alanine in the cytosol. Udp-N-Acetylmuramoyl-L-Alanyl-Gamma-D-Glutamyl-Meso-2,6-Diaminopimeloyl-D-Alanyl-D-Alanine:Undecaprenyl-Phosphate Phospho-N-Acetylmuramoyl-Pentapeptide-Transferase (EC 2.7.8.13), encoded by bmay:A7X70_01510.
- Undecaprenyl-diphospho-N-acetylmuramoyl-L-alanyl-D-glutamyl-meso-2-6-diaminopimeloyl-D-alanyl-D-alanine + UDP-N-acetylglucosamine ⇌ Undecaprenyl-diphospho-N-acetylmuramoyl--N-acetylglucosamine-L-ala-D-glu-meso-2-6-diaminopimeloyl-D-ala-D-ala + UDP in the cytosol. Udp-N-Acetyl-D-Glucosamine:Undecaprenyl-Diphospho-N-Acetylmuramoyl-L-Alanyl-Gamma-D-Glutamyl-Meso-2,6-Diaminopimeloyl-D-Alanyl-D-Alanine 4-Beta-N-Acetylglucosaminlytransferase (EC 2.4.1.227), encoded by bmay:A7X70_03865.
- MurAc(oyl-L-Ala-D-gamma-Glu-L-Lys-D-Ala-D-Ala)-diphospho- undecaprenol + UDP-N-acetylglucosamine ⇌ Undecaprenyl-diphospho-N-acetylmuramoyl-(N-acetylglucosamine)-L-alanyl-gamma-D-glutamyl-L-lysyl-D-alanyl-D-alanine + UDP in the cytosol. Udp-N-Acetyl-D-Glucosamine:N-Acetyl-Alpha-D-Muramyl(Oyl-L-Ala-Gamma-D-Glu-L-Lys-D-Ala-D-Ala)-Diphosphoundecaprenol 4-Beta-N-Acetylglucosaminlytransferase (EC 2.4.1.227), encoded by bmay:A7X70_03865.
- L-Lysine + ATP + UDP-N-acetylmuramoyl-L-alanyl-D-glutamate → UDP-N-acetylmuramoyl-L-alanyl-gamma-D-glutamyl-L-lysine + ADP + Phosphate + H+ in the cytosol. UDP-N-acetylmuramoyl-L-alanyl-D-glutamate:L-lysine ligase (EC 6.3.2.7), no gene assigned.
- UDP-N-acetylmuramoyl-L-alanyl-gamma-D-glutamyl-L-lysine + ATP + Ala-Ala → UDPMurAc(oyl-L-Ala-D-gamma-Glu-L-Lys-D-Ala-D-Ala) + ADP + Phosphate + H+ in the cytosol. UDP-N-acetylmuramoyl-L-alanyl-D-glutamyl-L-lysine:alanyl-D-alanine (EC 6.3.2.10), no gene assigned.